One subsystem of AGORA2 Enterococcus mundtii ATCC 882, a genome-scale metabolic model of Enterococcus mundtii ATCC 882, version 2.01: 9 reactions and 5 genes.

1. acetyl-CoA C-acyltransferase (butanoyl-CoA) (r), EC 2.3.1.16
   Acetyl-CoA + Butanoyl-CoA <=> 3-Oxohexanoyl-CoA + CoA  (cytosol)
   Genes: UAC_RS09910 or UAC_RS09910
   MetaNetX MNXR343

2. acetyl-CoA C-acyltransferase (hexanoyl-CoA) (r), EC 2.3.1.16
   Acetyl-CoA + Hexanoyl-CoA (n-C6:0CoA) <=> 3-Oxooctanoyl-CoA + CoA  (cytosol)
   Genes: UAC_RS09910
   MetaNetX MNXR344

3. acetyl-CoA C-acyltransferase (octanoyl-CoA) (r), EC 2.3.1.16
   Acetyl-CoA + Octanoyl-CoA (n-C8:0CoA) <=> 3-Oxodecanoyl-CoA + CoA  (cytosol)
   Genes: UAC_RS09910
   MetaNetX MNXR345

4. acetyl-CoA C-acyltransferase (decanoyl-CoA) (r), EC 2.3.1.16
   Acetyl-CoA + Decanoyl-CoA (n-C10:0CoA) <=> 3-Oxododecanoyl-CoA + CoA  (cytosol)
   Genes: UAC_RS09910
   MetaNetX MNXR346

5. acetyl-CoA C-acyltransferase (dodecanoyl-CoA) (r), EC 2.3.1.16
   Acetyl-CoA + Dodecanoyl-CoA (n-C12:0CoA) <=> 3-Oxotetradecanoyl-CoA + CoA  (cytosol)
   Genes: UAC_RS09910
   MetaNetX MNXR347

6. acetyl-CoA C-acyltransferase (tetradecanoyl-CoA) (r), EC 2.3.1.16
   Acetyl-CoA + Tetradecanoyl-CoA (n-C14:0CoA) <=> 3-oxopalmitoyl-CoA(4-) + CoA  (cytosol)
   Genes: UAC_RS09910
   MetaNetX MNXR348

7. Acetyl Coenzyme A Carboxylase, EC 6.4.1.2
   Acetyl-CoA + ATP + Bicarbonate => ADP + H+ + Malonyl-CoA + phosphate  (cytosol)
   Genes: UAC_RS06390
   Rhea 11311; KEGG R00742; MetaNetX MNXR95219

8. Malonyl Coenzyme A-Acp Transacylase, EC 2.3.1.85
   acyl carrier protein + Malonyl-CoA <=> CoA + Malonyl-[acyl-carrier protein]  (cytosol)
   Genes: UAC_RS10360
   MetaNetX MNXR35619

9. Acetyl Coenzyme A Acp Transacylase, EC 2.3.1.38
   acyl carrier protein + Acetyl-CoA <=> Acetyl-ACP + CoA  (cytosol)
   Genes: UAC_RS10370 and UAC_RS10350
   MetaNetX MNXR35617

Subsystem: Fatty acid oxidation